Pathway: Cyanoamino acid metabolism - Neisseria meningitidis H44/76 (serogroup B)
KEGG pathway nmh00460
Organism: Neisseria meningitidis H44/76 (serogroup B) (Prokaryotes > Bacteria > Betaproteobacteria > Neisseria)
The steps and any description are KEGG's general ones. This genome's genes are matched to them by orthology.
Class: Metabolism > Metabolism of other amino acids

Reactions
- L-Asparagine => L-Aspartate. L-Asparagine + H2O <=> L-Aspartate + Ammonia (R00485, EC 3.5.1.1). Catalysed by L-asparaginase: NMBH4476_0533.
- 3-Cyano-L-alanine => gamma-Glutamyl-beta-cyanoalanine. 3-Cyano-L-alanine + L-Glutamate <=> gamma-Glutamyl-beta-cyanoalanine + H2O (R03970, EC 2.3.2.2). Catalysed by gamma-glutamyltranspeptidase / glutathione hydrolase: ggt (NMBH4476_1114).
- 3-Aminopropiononitrile => gamma-Glutamyl-beta-aminopropiononitrile. 3-Aminopropiononitrile + L-Glutamate <=> gamma-Glutamyl-beta-aminopropiononitrile + H2O (R03971, EC 2.3.2.2). Catalysed by gamma-glutamyltranspeptidase / glutathione hydrolase: ggt.
- Glycine <=> L-Serine. 5,10-Methylenetetrahydrofolate + Glycine + H2O <=> Tetrahydrofolate + L-Serine (R00945, EC 2.1.2.1). Catalysed by glycine hydroxymethyltransferase: NMBH4476_1115.
